A KEGG organism pathway
Organism: Burkholderia thailandensis H0587 (Prokaryotes > Bacteria > Betaproteobacteria > Burkholderia)
Projected from a reference pathway through KEGG orthologs, so not all of it need apply to this organism.

## Reaction sequence 1
1. Hydroxyproline <=> cis-4-Hydroxy-D-proline (R03296, EC 5.1.1.8). Catalysed by 4-hydroxyproline epimerase: BTL_4823.
2. cis-4-Hydroxy-D-proline => 1-Pyrroline-4-hydroxy-2-carboxylate. cis-4-Hydroxy-D-proline + Acceptor <=> 1-Pyrroline-4-hydroxy-2-carboxylate + Reduced acceptor (R11428, EC 1.5.99.-). Catalysed by D-hydroxyproline dehydrogenase subunit beta: BTL_4822; D-hydroxyproline dehydrogenase subunit alpha: BTL_4820; D-hydroxyproline dehydrogenase subunit gamma: BTL_4821.
3. 1-Pyrroline-4-hydroxy-2-carboxylate => 2,5-Dioxopentanoate. 1-Pyrroline-4-hydroxy-2-carboxylate + H2O <=> 2,5-Dioxopentanoate + Ammonia (R02280, EC 3.5.4.22). Catalysed by 1-pyrroline-4-hydroxy-2-carboxylate deaminase: BTL_4824.
4. 2,5-Dioxopentanoate => 2-Oxoglutarate. 2,5-Dioxopentanoate + NADP+ + H2O <=> 2-Oxoglutarate + NADPH + H+ (R00264, EC 1.2.1.26). Catalysed by 2,5-dioxopentanoate dehydrogenase: BTL_189, BTL_4393, BTL_4826, BTL_5159.

## Further reactions
* D-Ornithine <=> 5-Amino-2-oxopentanoic acid. D-Ornithine + 2-Oxo acid <=> 5-Amino-2-oxopentanoic acid + D-Amino acid (R02459, EC 2.6.1.21). Catalysed by D-alanine transaminase: BTL_3344.
* D-Arginine <=> 5-Guanidino-2-oxopentanoate. D-Arginine + 2-Oxo acid <=> 5-Guanidino-2-oxopentanoate + D-Amino acid (R02924, EC 2.6.1.21). Catalysed by D-alanine transaminase: BTL_3344.
* L-Arginine <=> D-Arginine (R00567, EC 5.1.1.10). Catalysed by amino-acid racemase: BTL_3881.
* L-Alanine <=> D-Alanine (R00401, EC 5.1.1.1). Catalysed by alanine racemase: alr (BTL_1692), alr (BTL_4479).
* D-Alanine <=> Pyruvate. D-Alanine + 2-Oxoglutarate <=> Pyruvate + D-Glutamate (R01148, EC 2.6.1.21). Catalysed by D-alanine transaminase: BTL_3344.
* D-Alanine => D-Alanyl-D-alanine. ATP + 2 D-Alanine <=> ADP + Orthophosphate + D-Alanyl-D-alanine (R01150, EC 6.3.2.4). Catalysed by D-alanine-D-alanine ligase: BTL_792.
* D-Alanine <=> Pyruvate. D-Amino acid + Pyruvate <=> 2-Oxo acid + D-Alanine (R01344, EC 2.6.1.21). Catalysed by D-alanine transaminase: BTL_3344.
* L-Glutamine <=> D-Glutamine (R00579, EC 5.1.1.10). Catalysed by amino-acid racemase: BTL_3881.
* D-Glutamine => D-Glutamate. D-Glutamine + H2O <=> D-Glutamate + Ammonia (R01579, EC 3.5.1.2). Catalysed by glutaminase: glsA (BTL_4555).
* D-Glutamate => UDP-N-acetylmuramoyl-L-alanyl-D-glutamate. ATP + UDP-N-acetylmuramoyl-L-alanine + D-Glutamate <=> ADP + Orthophosphate + UDP-N-acetylmuramoyl-L-alanyl-D-glutamate (R02783, EC 6.3.2.9). Catalysed by UDP-N-acetylmuramoylalanine--D-glutamate ligase: murD (BTL_788).
* L-Glutamate <=> D-Glutamate (R00260, EC 5.1.1.3). Catalysed by glutamate racemase: murI (BTL_4771).
* L-Serine <=> D-Serine (R00589, EC 5.1.1.10). Catalysed by amino-acid racemase: BTL_3881.
* D-Serine <=> Pyruvate. D-Serine <=> Pyruvate + Ammonia (R00221, EC 4.3.1.18). Catalysed by D-serine dehydratase: dsdA (BTL_5364).
* L-Ornithine <=> D-Ornithine (R00672, EC 5.1.1.10). Catalysed by amino-acid racemase: BTL_3881.
* D-Phenylalanine => Phenylpyruvate. D-Phenylalanine + H2O + Quinone <=> Phenylpyruvate + Ammonia + Hydroquinone (R01374, EC 1.4.5.1). Catalysed by D-amino-acid dehydrogenase: BTL_1349, BTL_5342.
* D-Phenylalanine <=> Phenylpyruvate. D-Phenylalanine + 2-Oxoglutarate <=> Phenylpyruvate + D-Glutamate (R01582, EC 2.6.1.21). Catalysed by D-alanine transaminase: BTL_3344.
* L-Cysteine <=> D-Cysteine (R00903, EC 5.1.1.10). Catalysed by amino-acid racemase: BTL_3881.
* LL-2,6-Diaminoheptanedioate <=> meso-2,6-Diaminoheptanedioate (R02735, EC 5.1.1.7). Catalysed by diaminopimelate epimerase: dapF (BTL_203).
* meso-2,6-Diaminoheptanedioate => L-Lysine. meso-2,6-Diaminoheptanedioate <=> L-Lysine + CO2 (R00451, EC 4.1.1.20). Catalysed by diaminopimelate decarboxylase: BTL_4851, lysA (BTL_616).
* L-Lysine <=> D-Lysine (R00460, EC 5.1.1.10). Catalysed by amino-acid racemase: BTL_3881.
* D-Lysine => 6-Amino-2-oxohexanoate. D-Lysine + 2-Oxo acid <=> 6-Amino-2-oxohexanoate + D-Amino acid (R02851, EC 2.6.1.21). Catalysed by D-alanine transaminase: BTL_3344.

The pathway described above: D-Amino acid metabolism - Burkholderia thailandensis H0587
KEGG pathway btz00470
Class: Metabolism > Metabolism of other amino acids

## Modules complete in this genome
* Hydroxyproline degradation, trans-4-hydroxy-L-proline => 2-oxoglutarate (M00948)
